JX_bin_7_pep (JianfengLiu1/Biohydrogen_GEMs_iMeta): Transport, Outer Membrane
Organism: an organism or community that the file does not name
1 reaction.
The model file names no subsystems; reactions are grouped by the subsystem or pathway that their identifiers have in BiGG, VMH, KEGG or MetaCyc, so a group may be only a fragment of its pathway.

Boundary reactions, periplasm, leaves the system: Cellulose (n=4 repeating units).